AGORA2 Staphylococcus aureus M1322: Valine, leucine, and isoleucine metabolism
Organism: Staphylococcus aureus M1322
33 reactions and 26 genes.

1. (S)-2-methylbutanoyl-CoA:enzyme N6-(dihydrolipoyl)lysine S-(2-methylbutanoyl)transferase, EC 2.3.1.168
   2-methylbutanoyl-CoA(4-) + dihydrolipoamide <=> S-(2-Methylbutanoyl)-dihydrolipoamide + Coenzyme A  (cytosol)
   Genes: U7U_RS07085

2. 3-methylbutanoyl-CoA:enzyme N6-(dihydrolipoyl)lysine, EC 2.3.1.168
   dihydrolipoamide + Isovaleryl-CoA <=> S-(2-Methylbutanoyl)-dihydrolipoamide + Coenzyme A  (cytosol)
   Genes: U7U_RS07085

3. LPAMMBT2, EC 1.2.4.4
   2-Methyl-1-hydroxybutyl-TPP + lipoamide <=> S-(2-Methylbutanoyl)-dihydrolipoamide + Thiamine diphosphate  (cytosol)
   Genes: U7U_RS07090 and U7U_RS07095

4. Branched-chain alpha-keto acid dehydrogenase, E1 component, beta subunit (EC 1.2.4.4)
   3-methyl-2-oxobutanoate + proton + Thiamine diphosphate => 2-Methyl-1-hydroxypropyl-TPP + Carbon dioxide  (cytosol)
   Genes: U7U_RS07090 and U7U_RS07095

5. LPAMMPT, EC 1.2.4.4
   2-Methyl-1-hydroxypropyl-TPP + lipoamide <=> S-(2-Methylpropanoyl)-dihydrolipoamide + Thiamine diphosphate  (cytosol)
   Genes: U7U_RS07095 and U7U_RS07090

6. 2-methylpropanoyl-coa[c]:enzyme N6-(dihydrolipoyl)lysine, EC 2.3.1.168
   dihydrolipoamide + isobutyryl-CoA(4-) <=> S-(2-Methylpropanoyl)-dihydrolipoamide + Coenzyme A  (cytosol)
   Genes: U7U_RS07085

7. 3 methyl 2 oxopentanoate decarboxylase, EC 1.2.4.4
   3-methyl-2-oxopentanoate + proton + Thiamine diphosphate => 2-Methyl-1-hydroxybutyl-TPP + Carbon dioxide  (cytosol)
   Genes: U7U_RS07095 and U7U_RS07090

8. 4-methyl-2-oxopentanoate decarboxylase, EC 1.2.4.4
   4-methyl-2-oxopentanoate + proton + Thiamine diphosphate => 3-Methyl-1-hydroxybutyl-TPP + Carbon dioxide  (cytosol)
   Genes: U7U_RS07095 and U7U_RS07090

9. LPAMMBT, EC 1.2.4.4
   3-Methyl-1-hydroxybutyl-TPP + lipoamide <=> S-(3-Methylbutanoyl)-dihydrolipoamide + Thiamine diphosphate  (cytosol)
   Genes: U7U_RS07090 and U7U_RS07095

10. (S)-2-Aceto-2-hydroxybutanoate pyruvate-lyase (carboxylating), EC 2.2.1.6
   2-Oxobutanoate + Hydroxy ethyl Thiamin diphosphate <=> (S)-2-Aceto-2-hydroxybutanoate + Thiamine diphosphate  (cytosol)
   Genes: 1158488.3.1147_6.peg or 1158488.3.1148_7.peg

11. (S)-2-Aceto-2-hydroxybutanoate isomerase, EC 1.1.1.86, 5.4.99.3
   (S)-2-Aceto-2-hydroxybutanoate <=> (R)-3-Hydroxy-3-methyl-2-oxopentanoate  (cytosol)
   Genes: U7U_RS09805

12. (R)-2,3-Dihydroxy-3-methylpentanoate:NADP+ oxidoreductase, EC 1.1.1.86
   (R)-2,3-Dihydroxy-3-methylpentanoate + Nicotinamide adenine dinucleotide phosphate <=> (R)-3-Hydroxy-3-methyl-2-oxopentanoate + proton + Nicotinamide adenine dinucleotide phosphate - reduced  (cytosol)
   Genes: U7U_RS09805

13. ketol-acid reductoisomerase (2-Acetolactate), EC 1.1.1.86
   (S)-2-Aceto-2-hydroxybutanoate + proton + Nicotinamide adenine dinucleotide phosphate - reduced <=> (R)-2,3-Dihydroxy-3-methylpentanoate + Nicotinamide adenine dinucleotide phosphate  (cytosol)
   Genes: 1158488.3.1149.peg

14. Dihydroxy-acid dehydratase (2,3-dihydroxy-3-methylpentanoate), EC 4.2.1.9
   (R)-2,3-Dihydroxy-3-methylpentanoate => 3-methyl-2-oxopentanoate + Water  (cytosol)
   Genes: 1158488.3.1146.peg

15. Isoleucine Transaminase, EC 2.6.1.42
   2-Oxoglutarate + L-isoleucine <=> 3-methyl-2-oxopentanoate + L-glutamate  (cytosol)
   Genes: 1158488.3.2324_18.peg

16. Leucine Transaminase, EC 2.6.1.42, 2.6.1.6, 2.6.1.67
   2-Oxoglutarate + L-leucine <=> 4-methyl-2-oxopentanoate + L-glutamate  (cytosol)
   Genes: 1158488.3.2324_18.peg

17. Valine Transaminase, EC 2.6.1.42, 2.6.1.6
   2-Oxoglutarate + L-valine <=> 3-methyl-2-oxobutanoate + L-glutamate  (cytosol)
   Genes: 1158488.3.2324_18.peg

18. 3-methyl-2-oxobutanoate synthase, EC 2.3.3.13, 4.1.3.12
   3-Carboxy-3-hydroxy-4-methylpentanoate + Coenzyme A + proton <=> 3-methyl-2-oxobutanoate + Acetyl-CoA + Water  (cytosol)
   Genes: 1158488.3.1150.peg

19. pyruvatethiamin diphosphate acetaldehydetransferase, EC 2.2.1.6
   proton + Pyruvate + Thiamine diphosphate => Carbon dioxide + Hydroxy ethyl Thiamin diphosphate  (cytosol)
   Genes: U7U_RS13940 or (U7U_RS09795 and U7U_RS09800) or U7U_RS10590 or (U7U_RS04865 and U7U_RS04870)

20. 2-Acetolactate pyruvate-lyase (carboxylating), EC 2.2.1.6
   (S)-2-Acetolactate + Thiamine diphosphate <=> Hydroxy ethyl Thiamin diphosphate + Pyruvate  (cytosol)
   Genes: 1158488.3.1147_6.peg or 1158488.3.1148_7.peg

21. Lipoamide synthase, EC 1.2.4.1
   S-Acetyldihydrolipoamide + Thiamine diphosphate => Hydroxy ethyl Thiamin diphosphate + lipoamide  (cytosol)
   Genes: U7U_RS04865 and U7U_RS04870

22. (S)-2-methylbutanoyl-CoA:oxygen 2,3-oxidoreductase, EC 1.3.8.1
   2 2-methylbutanoyl-CoA(4-) + O2 => 2 2-methylcrotonoyl-CoA(4-) + 2 Water  (cytosol)
   Genes: U7U_RS10955 or U7U_RS13875

23. dihydroxy-acid dehydratase (2,3-dihydroxy-3-methylbutanoate), EC 4.2.1.9
   (R)-2,3-Dihydroxy-3-methylbutanoate => 3-methyl-2-oxobutanoate + Water  (cytosol)
   Genes: 1158488.3.1146.peg

24. 3 hydroxyisobutyrate dehydrogenase, EC 1.1.1.31
   3-hydroxy-2-methylpropanoate + Nicotinamide adenine dinucleotide => 2-methyl-3-oxopropanoate + proton + Nicotinamide adenine dinucleotide - reduced  (cytosol)
   Genes: U7U_RS11255 or U7U_RS14155

25. (2R,3S)-3-methylmalate:NAD+ oxidoreductase
   D-erythro-3-Methylmalate + Nicotinamide adenine dinucleotide => 2-Oxobutanoate + Carbon dioxide + Nicotinamide adenine dinucleotide - reduced  (cytosol)
   Genes: 1158488.3.1151.peg

26. 3-isopropylmalate dehydrogenase (EC 1.1.1.85)
   3-Carboxy-2-hydroxy-4-methylpentanoate + Nicotinamide adenine dinucleotide <=> 3-Carboxy-4-methyl-2-oxopentanoate + proton + Nicotinamide adenine dinucleotide - reduced  (cytosol)
   Genes: 1158488.3.1151.peg

27. 2-Oxo-4-methyl-3-carboxypentanoate decarboxylation, EC 1.1.1.85
   3-Carboxy-4-methyl-2-oxopentanoate + proton => 4-methyl-2-oxopentanoate + Carbon dioxide  (cytosol)

28. 3-isopropylmalate dehydratase, EC 4.2.1.33
   3-Carboxy-2-hydroxy-4-methylpentanoate <=> 2-Isopropylmaleate + Water  (cytosol)
   Genes: 1158488.3.1152_15.peg or 1158488.3.1153_16.peg

29. 2-isopropylmalate hydratase, EC 4.2.1.33
   2-Isopropylmaleate + Water <=> 3-Carboxy-3-hydroxy-4-methylpentanoate  (cytosol)
   Genes: 1158488.3.1152_15.peg or 1158488.3.1153_16.peg

30. ketol-acid reductoisomerase (2,3-dihydroxy-3-methylbutanoate), EC 1.1.1.86
   (R)-2,3-Dihydroxy-3-methylbutanoate + Nicotinamide adenine dinucleotide phosphate <=> (S)-2-Acetolactate + proton + Nicotinamide adenine dinucleotide phosphate - reduced  (cytosol)
   Genes: 1158488.3.1149.peg

31. (S)-2-Acetolactate isomerase, EC 5.4.99.3, 1.1.1.86
   (S)-2-Acetolactate <=> 2-Oxo-3-hydroxyisovalerate  (cytosol)
   Genes: 1158488.3.1149.peg

32. ketol-acid reductoisomerase (2,3-dihydroxy-3-methylbutanoate), EC 1.1.1.86
   (R)-2,3-Dihydroxy-3-methylbutanoate + Nicotinamide adenine dinucleotide phosphate <=> 2-Oxo-3-hydroxyisovalerate + proton + Nicotinamide adenine dinucleotide phosphate - reduced  (cytosol)
   Genes: 1158488.3.1149.peg

33. 2-Methylacetyl-CoA thiolase, EC 2.3.1.16
   2-methylacetoacetyl-CoA(4-) + Coenzyme A => Acetyl-CoA + Propanoyl-CoA  (cytosol)
   Genes: U7U_RS14150 or U7U_RS15750 or U7U_RS14750